Histidine metabolism in an organism or community that the file does not name
Subsystem of 2014_05_15_model (marichards/methanococcus), a genome-scale metabolic model of an organism or community that the file does not name. It holds 10 reactions and 12 genes.
The model file names no subsystems; reactions are grouped by the subsystem or pathway that their identifiers have in BiGG, VMH, KEGG or MetaCyc, so a group may be only a fragment of its pathway.

reaction | equation | compartment | EC | gene rule | PMID
5-Amino-2-oxopentanoate:2-oxoglutarate aminotransferase | 2-Oxoglutarate + L-histidinol-phosphate <-> L-Glutamate + imidazole_acetol-phosphate | cytosol | 2.6.1.9 | mmp1216 and mmp1527 | -
1-(5-Phospho-D-ribosyl)-ATP:pyrophosphate phosphoribosyl-transferase | ATP + PRPP -> PPi + Phosphoribosyl-ATP | cytosol | 2.4.2.17 | mmp0947 | -
Phosphoribosyl-ATP pyrophosphohydrolase | H2O + Phosphoribosyl-ATP -> PPi + Phosphoribosyl-AMP | cytosol | 3.6.1.31 | mmp00280 and mmp0051 | -
1-(5-phospho-D-ribosyl)-AMP 1,6-hydrolase | H2O + Phosphoribosyl-AMP <-> phosphoribosylformiminoaicar-phosphate | cytosol | 3.5.4.19 | mmp00280 and mmp0051 | -
N-(5'-Phospho-D-ribosylformimino)-5-amino-1- | phosphoribosylformiminoaicar-phosphate <-> phosphoribulosylformimino-AICAR-phosphate | cytosol | 5.3.1.16 | mmp0417 | -
Imidazole-glycerol-3-phosphate synthase | L-Glutamine + phosphoribulosylformimino-AICAR-phosphate -> H + L-Glutamate + AICAR + D-erythro-imidazol-glycerol-phosphate | cytosol | 2.4.2.-, 4.1.3.-, 4.3.2.10 | (mmp256 or mmp1082) and (mmp1722 or mmp1083) | -
D-erythro-1-(Imidazol-4-yl)glycerol 3-phosphate hydro-lyase | D-erythro-imidazol-glycerol-phosphate -> H2O + imidazole_acetol-phosphate | cytosol | 4.2.1.19 | mmp0548 | -
L-Histidinol-phosphate phosphohydrolase | H2O + L-histidinol-phosphate -> H + Phosphate + L-Histidinol | cytosol | 3.1.3.15 | mmp0548 | -
L-Histidinol:NAD+ oxidoreductase | NAD + L-Histidinol <-> H + NADH + L-Histidinal | cytosol | 1.1.1.23 | mmp0968 | -
L-Histidinal:NAD+ oxidoreductase | H2O + NAD + L-Histidinal -> 2 H + NADH + L-Histidine | cytosol | 1.1.1.23 | mmp0968 | -

Genes: mmp00280, mmp0051, mmp0417, mmp1216, mmp1527, mmp0968, mmp0548, mmp0947, mmp256, mmp1082, mmp1722, mmp1083